octanoyl-[acyl-carrier protein] biosynthesis (mitochondria, yeast) in an organism or community that the file does not name
Subsystem of bin_026 (David-Lee86/min-com-choc), a genome-scale metabolic model of an organism or community that the file does not name. It holds 12 reactions and 8 genes.

reaction | equation | compartment | EC | gene rule | PMID
3-OXOACYL-ACP-SYNTH-BASE-RXN: Acyl-[acyl-carrier-protein]:malonyl-[acyl-carrier-protein] | an acetyl-[acp] + a malonyl-[acp] + H+ => a soluble [acyl-carrier protein] + an acetoacetyl-[acp] + CO2 | cytosol | - | (bin_026_contig26_1051_1353_+) or (bin_026_contig26_571_957_+) | -
RXN-9514: acetoacetyl-[acyl-carrier protein] reductase | an acetoacetyl-[acp] + NADPH + H+ => a (3R)-3-hydroxybutanoyl-[acp] + NADP+ | cytosol | - | (bin_026_contig26_2_205_+) or (bin_026_contig371_5278_6024_-) or (bin_026_contig452_3666_4436_+) | -
4.2.1.58-RXN: (3R)-3-hydroxybutanoyl-[acyl-carrier-protein] hydratase | a (3R)-3-hydroxybutanoyl-[acp] => H2O + a (2E)-but-2-enoyl-[acp] | cytosol | - | (bin_026_contig375_4640_5077_+) or (bin_026_contig311_9002_9340_-) | -
RXN-9515: crotonyl-[acyl-carrier protein] reductase (NADP) | a (2E)-but-2-enoyl-[acp] + NADPH + H+ => a butanoyl-[acp] + NADP+ | cytosol | - | bin_026_contig307_16525_17313_- | -
RXN-9516: 3-oxo-hexanoyl-[acyl-carrier protein] synthase | a butanoyl-[acp] + a malonyl-[acp] + H+ => a 3-oxohexanoyl-[acp] + CO2 + a soluble [acyl-carrier protein] | cytosol | - | (bin_026_contig26_1051_1353_+) or (bin_026_contig26_571_957_+) | -
RXN-9518: 3-hydroxyhexanoyl-[acyl-carrier protein] reductase | a 3-oxohexanoyl-[acp] + NADPH + H+ => a (3R)-3-hydroxyhexanoyl-[acp] + NADP+ | cytosol | - | (bin_026_contig26_2_205_+) or (bin_026_contig371_5278_6024_-) or (bin_026_contig452_3666_4436_+) | -
RXN-9520: (3R)-3-Hydroxybutanoyl-[acyl-carrier-protein] hydro-lyase | a (3R)-3-hydroxyhexanoyl-[acp] => a (2E)-hex-2-enoyl-[acp] + H2O | cytosol | - | (bin_026_contig375_4640_5077_+) or (bin_026_contig311_9002_9340_-) | -
RXN-9521: trans hex-2-enoyl-[acp] reductase | a (2E)-hex-2-enoyl-[acp] + NADPH + H+ => a hexanoyl-[acp] + NADP+ | cytosol | - | bin_026_contig307_16525_17313_- | -
RXN-9523: 3-oxo-octanoyl-[acyl-carrier protein] synthase | a hexanoyl-[acp] + a malonyl-[acp] + H+ => a 3-oxooctanoyl-[acp] + CO2 + a soluble [acyl-carrier protein] | cytosol | - | (bin_026_contig26_1051_1353_+) or (bin_026_contig26_571_957_+) | -
RXN-9524: 3-oxo-octanoyl-[acyl-carrier protein] reductase | a 3-oxooctanoyl-[acp] + NADPH + H+ => a (3R)-3-hydroxyoctanoyl-[acp] + NADP+ | cytosol | - | (bin_026_contig26_2_205_+) or (bin_026_contig371_5278_6024_-) or (bin_026_contig452_3666_4436_+) | -
4.2.1.59-RXN: (3R)-3-hydroxyoctanoyl-[acyl-carrier protein] hydro-lyase (oct-2-enoyl-[acyl-carrier protein]-forming) | a (3R)-3-hydroxyoctanoyl-[acp] => a (2E)-oct-2-enoyl-[acp] + H2O | cytosol | - | (bin_026_contig375_4640_5077_+) or (bin_026_contig311_9002_9340_-) | -
RXN-9526: trans oct-2-enoyl-[acyl-carrier protein] reductase | a (2E)-oct-2-enoyl-[acp] + NADPH + H+ => an octanoyl-[acp] + NADP+ | cytosol | - | bin_026_contig307_16525_17313_- | -

Genes: bin_026_contig26_1051_1353_+, bin_026_contig26_571_957_+, bin_026_contig375_4640_5077_+, bin_026_contig311_9002_9340_-, bin_026_contig307_16525_17313_-, bin_026_contig26_2_205_+, bin_026_contig371_5278_6024_-, bin_026_contig452_3666_4436_+